Reactions with no subsystem in an organism or community that the file does not name (part 1 of 2)
Subsystem of L_lactis_NZ9000 (DriesClose/Validation-PaRMMoSaHN), a genome-scale metabolic model of an organism or community that the file does not name. It holds 320 reactions and 101 genes.

1. trehalose transport via PEP:Pyr PTS (rxn02005_c0)
   Phosphoenolpyruvate [cytosol] + TRHL [extracellular space] => Pyruvate [cytosol] + Trehalose 6-phosphate [cytosol]
   Genes: KDHFCO_05490

2. pyruvate reversible transport via proton symport (rxn05469_c0)
   H+ [extracellular space] + Pyruvate [extracellular space] <=> H+ [cytosol] + Pyruvate [cytosol]
   Genes: KDHFCO_02245

3. L-ascorbate transport via PEP:Pyr PTS (periplasm) (rxn08158_c0)
   Phosphoenolpyruvate [cytosol] + L-Ascorbate [extracellular space] <=> Pyruvate [cytosol] + L-Ascorbate 6-phosphate [cytosol]
   Genes: KDHFCO_04540

4. ATP phosphohydrolase (polar-amino-acid-importing) (rxn05146_c0), EC 3.6.3.21
   H2O [cytosol] + ATP [cytosol] + L-Glutamate [extracellular space] => Phosphate [cytosol] + H+ [cytosol] + ADP [cytosol] + L-Glutamate [cytosol]
   Genes: KDHFCO_10045 or KDHFCO_10050 or KDHFCO_10265

5. GLUt2 (rxn05297_c0)
   L-Glutamate [extracellular space] + H+ [extracellular space] <=> H+ [cytosol] + L-Glutamate [cytosol]
   Genes: KDHFCO_06140 or KDHFCO_07570 or KDHFCO_12885

6. Na+/glutamate symport (rxn05298_c0)
   L-Glutamate [extracellular space] + Na+ [extracellular space] <=> L-Glutamate [cytosol] + Na+ [cytosol]
   Genes: KDHFCO_06140 or KDHFCO_07570 or KDHFCO_12885

7. Bacterial Gram-positive biomass reaction (bio1)
   36.5027 H2O + 0.0051655 TPP + 0.0051655 Riboflavin + 41.3099 ATP + 0.0051655 NAD + 0.00729445 Fe2+ + 0.00729445 fe3 + 0.302882 L-Glutamate + 0.302882 L-Glutamine + 0.0051655 GSH + 0.0051655 NADP + 0.0051655 CoA + 0.0434227 UTP + 0.0051655 FAD + 0.0051655 Pyridoxal phosphate + 0.131708 L-Methionine + 0.0051655 S-Adenosyl-L-methionine + 0.25153 L-Serine + 0.310489 L-Alanine + 0.065235 GTP + 0.172124 L-Aspartate + 0.475006 Glycine + 0.37563 L-Lysine + 0.172124 L-Asparagine + 0.00729445 Sulfate + 0.224427 L-Arginine + 0.0401912 CTP + 0.063239 L-Tryptophan + 0.204457 L-Phenylalanine + 0.128855 L-Tyrosine + 0.0660919 L-Cysteine + 0.0051655 Tetrahydrofolate + 0.0051655 10-Formyltetrahydrofolate + 0.0051655 5-Methyltetrahydrofolate + 0.216819 L-Threonine + 0.403208 L-Leucine + 0.0142772 dATP + 0.0051655 Putrescine + 0.0950963 L-Histidine + 0.357086 L-Valine + 0.186864 L-Proline + 0.0277901 dGTP + 0.0142772 TTP + 0.313818 L-Isoleucine + 0.0277901 dCTP + 0.00189232 Bactoprenyl diphosphate + 0.0051655 Heme + 0.00729445 Mn2+ + 0.00729445 Zn2+ + 0.00729445 Co2+ + 0.0051655 Spermidine + 0.0051655 ACP + 0.00729445 Ca2+ + 0.00729445 Cu2+ + 0.00729445 K+ + 0.00729445 Cl- + 0.00729445 Mg + 0.00868943 Phosphatidylglycerol dioctadecanoyl + 0.00189232 glycerol teichoic acid (n=45), linked, unsubstituted + 0.00189232 glycerol teichoic acid (n=45), linked, glucose substituted + 0.00189232 glycerol teichoic acid (n=45), linked, D-ala substituted + 0.00868943 Diisoheptadecanoylphosphatidylglycerol + 0.00868943 Dianteisoheptadecanoylphosphatidylglycerol + 0.00189232 Stearoyllipoteichoic acid (n=24), linked, unsubstituted + 0.00189232 Isoheptadecanoyllipoteichoic acid (n=24), linked, unsubstituted + 0.00189232 Anteisoheptadecanoyllipoteichoic acid (n=24), linked, unsubstituted + 0.0051655 Calomide + 0.0051655 Siroheme + 0.00868943 Stearoylcardiolipin (B. subtilis) + 0.00868943 Isoheptadecanoylcardiolipin (B. subtilis) + 0.00868943 Anteisoheptadecanoylcardiolipin (B. subtilis) + 0.00868943 phosphatidylethanolamine dioctadecanoyl + 0.00868943 Dianteisoheptadecanoylphosphatidylethanolamine + 0.00868943 Diisoheptadecanoylphosphatidylethanolamine + 0.00189232 tcam + 0.00189232 Peptidoglycan polymer (n subunits) + 0.00189232 Stearoyllipoteichoic acid (n=24), linked, glucose substituted + 0.00189232 Isoheptadecanoyllipoteichoic acid (n=24), linked, glucose substituted + 0.00189232 Anteisoheptadecanoyllipoteichoic acid (n=24), linked, glucose substituted + 0.00189232 Stearoyllipoteichoic acid (n=24), linked, N-acetyl-D-glucosamine + 0.00189232 Isoheptadecanoyllipoteichoic acid (n=24), linked, N-acetyl-D-glucosamine + 0.00189232 Anteisoheptadecanoyllipoteichoic acid (n=24), linked, N-acetyl-D-glucosamine + 0.00189232 Stearoyllipoteichoic acid (n=24), linked, D-alanine substituted + 0.00189232 Isoheptadecanoyllipoteichoic acid (n=24), linked, D-alanine substituted + 0.00189232 Anteisoheptadecanoyllipoteichoic acid (n=24), linked, D-alanine substituted => 0.285899 PPi + 41.2497 Phosphate + 41.257 H+ + 41.257 ADP + 0.0051655 apo-ACP + 0.00756929 Peptidoglycan polymer (n-1 subunits) + 0.0051655 Dimethylbenzimidazole + 0.0051655 Cobinamide + Biomass  (cytosol)

8. Nicotinate-nucleotide:dimethylbenzimidazole phospho-D-ribosyltransferase (rxn02897_c0), EC 2.4.2.21
   Nicotinate ribonucleotide + Dimethylbenzimidazole <=> H+ + Niacin + alpha-Ribazole 5'-phosphate  (cytosol)

9. Nicotinic acid transport via proton symport (periplasm) (rxn12806_c0)
   H+ [extracellular space] + Niacin [extracellular space] <=> H+ [cytosol] + Niacin [cytosol]
   Genes: KDHFCO_06975

10. alpha-ribazole 5-phosphate phosphatase (rxn03150_c0), EC 3.1.3.73
   H2O + alpha-Ribazole 5'-phosphate => Phosphate + alpha-Ribazole  (cytosol)

11. Adenosylcobalamin 5'-phosphate synthase (rxn03538_c0), EC 2.7.8.26
   alpha-Ribazole + Adenosylcobinamide-GDP <=> H+ + GMP + Calomide  (cytosol)

12. ATP:cobinamide Cobeta-adenosyltransferase (rxn05029_c0), EC 2.5.1.17
   ATP + Cobinamide <=> Triphosphate + Adenosyl cobinamide  (cytosol)

13. Adenosyl cobinamide kinase (rxn03536_c0), EC 2.7.1.156
   ATP + Adenosyl cobinamide => H+ + ADP + Adenosyl cobinamide phosphate  (cytosol)

14. Adenosyl cobinamide phosphate guanyltransferase (rxn03537_c0), EC 2.7.7.62
   GTP + Adenosyl cobinamide phosphate <=> PPi + Adenosylcobinamide-GDP  (cytosol)

15. Peptidoglycan subunit synthesis (rxn10199_c0)
   Undecaprenyl-diphospho-N-acetylmuramoyl--N-acetylglucosamine-L-ala-D-glu-meso-2-6-diaminopimeloyl-D-ala-D-ala + Peptidoglycan polymer (n-1 subunits) <=> Bactoprenyl diphosphate + Peptidoglycan polymer (n subunits)  (cytosol)

16. beta-alanine:2-oxoglutarate aminotransferase (rxn00657_c0), EC 2.6.1.120
   2-Oxoglutarate + beta-Alanine <=> L-Glutamate + 3-Oxopropanoate  (cytosol)

17. 3-oxopropanoate:NADP+ oxidoreductase (CoA-malonylating) (rxn00532_c0), EC 1.2.1.18
   NADP + CoA + 3-Oxopropanoate <=> H+ + NADPH + Malonyl-CoA  (cytosol)

18. b-ketoacyl synthetase (Iso-C17:0) (rxn05275_c0)
   17 H+ + 12 NADPH + 6 Malonyl-CoA + Isovaleryl-CoA => 5 H2O + 6 CO2 + 12 NADP + 7 CoA + fa11  (cytosol)

19. b-ketoacyl synthetase (Anteiso-C17:0) (rxn05276_c0)
   17 H+ + 12 NADPH + 6 Malonyl-CoA + 2-Methylbutyryl-CoA => 5 H2O + 6 CO2 + 12 NADP + 7 CoA + fa12  (cytosol)

20. D-Glucose-ABC transport (rxn05147_c0), EC 7.5.2.-
   H2O [cytosol] + ATP [cytosol] + D-Glucose [extracellular space] => Phosphate [cytosol] + H+ [cytosol] + D-Glucose [cytosol] + ADP [cytosol]
   Genes: KDHFCO_02320 or KDHFCO_04145

21. ATP phosphohydrolase (polar-amino-acid-importing) (rxn05152_c0), EC 3.6.3.21
   H2O [cytosol] + ATP [cytosol] + L-Aspartate [extracellular space] => Phosphate [cytosol] + H+ [cytosol] + ADP [cytosol] + L-Aspartate [cytosol]
   Genes: KDHFCO_10050 or KDHFCO_10265

22. Aspartate-H+ symport (rxn05217_c0)
   L-Aspartate [extracellular space] + H+ [extracellular space] <=> H+ [cytosol] + L-Aspartate [cytosol]
   Genes: KDHFCO_00340 or KDHFCO_07570

23. sulfate-transporting ATPase (rxn05153_c0), EC 3.6.3.25
   H2O [cytosol] + ATP [cytosol] + Sulfate [extracellular space] => Phosphate [cytosol] + H+ [cytosol] + ADP [cytosol] + Sulfate [cytosol]

24. sulfate transport in via proton symport (rxn05651_c0), EC 2.A.53.-.-
   Sulfate [extracellular space] + 2 H+ [extracellular space] <=> 2 H+ [cytosol] + Sulfate [cytosol]
   Genes: KDHFCO_04480 or KDHFCO_05320 or KDHFCO_06310

25. sulfate transport via sodium symport (rxn12811_c0)
   Sulfate [extracellular space] + 2 Na+ [extracellular space] <=> Sulfate [cytosol] + 2 Na+ [cytosol]
   Genes: KDHFCO_04480 or KDHFCO_05320 or KDHFCO_06310

26. choline transport via ABC system (rxn05159_c0)
   H2O [cytosol] + ATP [cytosol] + Choline [extracellular space] => Phosphate [cytosol] + H+ [cytosol] + ADP [cytosol] + Choline [cytosol]
   Genes: KDHFCO_02320 or KDHFCO_05505 or KDHFCO_05510 or KDHFCO_08825

27. D-galactose transport via ABC system (rxn05162_c0)
   H2O [cytosol] + ATP [cytosol] + Galactose [extracellular space] => Phosphate [cytosol] + H+ [cytosol] + ADP [cytosol] + Galactose [cytosol]
   Genes: KDHFCO_02320 or KDHFCO_04145

28. D-galactose transport in via proton symport (rxn05566_c0)
   Galactose [extracellular space] + H+ [extracellular space] <=> H+ [cytosol] + Galactose [cytosol]
   Genes: KDHFCO_11620

29. nonpolar-amino-acid-transporting ATPase (rxn05165_c0), EC 3.6.3.22
   H2O [cytosol] + ATP [cytosol] + L-Proline [extracellular space] => Phosphate [cytosol] + H+ [cytosol] + ADP [cytosol] + L-Proline [cytosol]
   Genes: KDHFCO_05505 or KDHFCO_05510 or KDHFCO_08820 or KDHFCO_08825 or KDHFCO_10045 or KDHFCO_10265

30. Na+/Proline-L symporter (rxn05221_c0)
   L-Proline [extracellular space] + Na+ [extracellular space] <=> L-Proline [cytosol] + Na+ [cytosol]
   Genes: KDHFCO_01985 or KDHFCO_12885

31. L-proline transport in via proton symport (rxn05638_c0)
   L-Proline [extracellular space] + H+ [extracellular space] <=> H+ [cytosol] + L-Proline [cytosol]
   Genes: KDHFCO_01985 or KDHFCO_12885

32. transport of l-proline [extraorganism-cytosol](secondary symport) (rxn12451_c0)
   H+ [extracellular space] + L-Proline [periplasm] <=> H+ [cytosol] + L-Proline [cytosol]
   Genes: KDHFCO_01985 or KDHFCO_12885

33. D-xylose transport via ABC system (rxn05167_c0)
   H2O [cytosol] + ATP [cytosol] + Xylose [extracellular space] => Phosphate [cytosol] + H+ [cytosol] + ADP [cytosol] + Xylose [cytosol]
   Genes: KDHFCO_02320 or KDHFCO_04145 or KDHFCO_05885

34. nonpolar-amino-acid-transporting ATPase (rxn05168_c0), EC 3.6.3.22
   H2O [cytosol] + ATP [cytosol] + L-Valine [extracellular space] => Phosphate [cytosol] + H+ [cytosol] + ADP [cytosol] + L-Valine [cytosol]
   Genes: KDHFCO_10045 or KDHFCO_10265

35. L-valine transport in via sodium symport (rxn05242_c0)
   L-Valine [extracellular space] + Na+ [extracellular space] <=> L-Valine [cytosol] + Na+ [cytosol]
   Genes: KDHFCO_00625 or KDHFCO_03460 or KDHFCO_12885

36. L-valine transport in via proton symport (rxn05669_c0)
   L-Valine [extracellular space] + H+ [extracellular space] <=> H+ [cytosol] + L-Valine [cytosol]
   Genes: KDHFCO_00625 or KDHFCO_03460 or KDHFCO_12885

37. ATP phosphohydrolase (taurine-importing) (rxn05172_c0), EC 3.6.3.36, 3.A.1.17.-
   H2O [cytosol] + ATP [cytosol] + Taurine [extracellular space] => Phosphate [cytosol] + H+ [cytosol] + ADP [cytosol] + Taurine [cytosol]
   Genes: KDHFCO_05505 or KDHFCO_06960

38. L-arabinose transport via ABC system (rxn05173_c0)
   H2O [cytosol] + ATP [cytosol] + L-Arabinose [extracellular space] => Phosphate [cytosol] + H+ [cytosol] + ADP [cytosol] + L-Arabinose [cytosol]
   Genes: KDHFCO_02320 or KDHFCO_04145 or KDHFCO_05885

39. thiamine transport via ABC system (rxn05177_c0), EC 7.6.2.p
   H2O [cytosol] + ATP [cytosol] + Thiamin [extracellular space] => Phosphate [cytosol] + H+ [cytosol] + ADP [cytosol] + Thiamin [cytosol]
   Genes: KDHFCO_01820 or KDHFCO_06960

40. Thiamine transporter (rxn09657_c0)
   Thiamin [extracellular space] + H+ [extracellular space] <=> H+ [cytosol] + Thiamin [cytosol]
   Genes: KDHFCO_02890

41. Glycine betaine transport via ABC system (rxn05181_c0), EC 3.A.1.12.-
   H2O [cytosol] + ATP [cytosol] + BET [extracellular space] => Phosphate [cytosol] + H+ [cytosol] + ADP [cytosol] + BET [cytosol]
   Genes: KDHFCO_05505 or KDHFCO_05510 or KDHFCO_08820 or KDHFCO_08825

42. Uracil permease (rxn05197_c0), EC 2.A.40.-.-
   H+ [extracellular space] + Uracil [extracellular space] <=> H+ [cytosol] + Uracil [cytosol]
   Genes: KDHFCO_04665

43. transport of uracil [extraorganism-cytosol](secondary symport) (rxn12368_c0)
   H+ [extracellular space] + Uracil [periplasm] <=> H+ [cytosol] + Uracil [cytosol]
   Genes: KDHFCO_04665

44. Transport of cytidine, extracellular (rxn05198_c0)
   H+ [extracellular space] + Cytidine [extracellular space] <=> H+ [cytosol] + Cytidine [cytosol]
   Genes: KDHFCO_05885

45. cytidine transport in via sodium symport (rxn10857_c0)
   Cytidine [extracellular space] + Na+ [extracellular space] <=> Cytidine [cytosol] + Na+ [cytosol]
   Genes: KDHFCO_05885

46. Uridine permease (rxn05199_c0)
   H+ [extracellular space] + Uridine [extracellular space] <=> H+ [cytosol] + Uridine [cytosol]
   Genes: KDHFCO_04480

47. uridine transport in via sodium symport (rxn10895_c0)
   Uridine [extracellular space] + Na+ [extracellular space] <=> Uridine [cytosol] + Na+ [cytosol]
   Genes: KDHFCO_04480

48. transport of uridine [extraorganism-cytosol](secondary symport) (rxn12460_c0)
   H+ [extracellular space] + Uridine [periplasm] <=> H+ [cytosol] + Uridine [cytosol]
   Genes: KDHFCO_04480

49. Xanthine ion-coupled transport (rxn05202_c0), EC 2.A.40.-.-
   H+ [extracellular space] + XAN [extracellular space] <=> H+ [cytosol] + XAN [cytosol]
   Genes: KDHFCO_09895

50. transport of xanthine [extraorganism-cytosol](secondary symport) (rxn12440_c0)
   H+ [extracellular space] + XAN [periplasm] <=> H+ [cytosol] + XAN [cytosol]
   Genes: KDHFCO_09895

51. Guanosine ion-coupled transport (rxn05204_c0)
   H+ [extracellular space] + Guanosine [extracellular space] <=> H+ [cytosol] + Guanosine [cytosol]
   Genes: KDHFCO_01860 or KDHFCO_09895

52. transport of guanosine [extraorganism-cytosol](secondary symport) (rxn12427_c0)
   H+ [extracellular space] + Guanosine [periplasm] <=> H+ [cytosol] + Guanosine [cytosol]
   Genes: KDHFCO_01860 or KDHFCO_09895

53. Na+/malate symporter (rxn05207_c0)
   L-Malate [extracellular space] + 2 Na+ [extracellular space] <=> L-Malate [cytosol] + 2 Na+ [cytosol]
   Genes: KDHFCO_08490

54. Maltose permease MAL31 (rxn05605_c0), EC 2.A.56.-.-
   2 H+ [extracellular space] + L-Malate [extracellular space] <=> 2 H+ [cytosol] + L-Malate [cytosol]
   Genes: KDHFCO_08490

55. transport of malate [extraorganism-cytosol](secondary symport) TDT family (rxn12446_c0)
   H+ [extracellular space] + L-Malate [periplasm] <=> H+ [cytosol] + L-Malate [cytosol]
   Genes: KDHFCO_08490

56. phosphate Na+ symporter (rxn05210_c0)
   Phosphate [extracellular space] + 2 Na+ [extracellular space] <=> Phosphate [cytosol] + 2 Na+ [cytosol]
   Genes: KDHFCO_01860

57. Transport of citrate, extracellular (rxn05211_c0), EC 2.A.1.6.-
   3 H+ [extracellular space] + Citrate [extracellular space] <=> 3 H+ [cytosol] + Citrate [cytosol]

58. transport of citrate [extraorganism-cytosol](secondary symport) (rxn12371_c0)
   H+ [extracellular space] + Citrate [periplasm] <=> H+ [cytosol] + Citrate [cytosol]

59. Alanine-Sodium symporter (rxn05215_c0)
   Na+ [extracellular space] + L-Alanine [extracellular space] <=> L-Alanine [cytosol] + Na+ [cytosol]
   Genes: KDHFCO_01980 or KDHFCO_01985 or KDHFCO_06365 or KDHFCO_10415 or KDHFCO_12885

60. L-alanine transport in via proton symport (rxn05496_c0)
   H+ [extracellular space] + L-Alanine [extracellular space] <=> H+ [cytosol] + L-Alanine [cytosol]
   Genes: KDHFCO_01980 or KDHFCO_01985 or KDHFCO_06365 or KDHFCO_10415 or KDHFCO_12885

61. Biotin ABC transporter (rxn05223_c0)
   H2O [cytosol] + ATP [cytosol] + BIOT [extracellular space] => Phosphate [cytosol] + H+ [cytosol] + ADP [cytosol] + BIOT [cytosol]
   Genes: KDHFCO_01525 or KDHFCO_01530

62. Riboflavin permease (rxn05224_c0)
   Riboflavin [extracellular space] <=> Riboflavin [cytosol]
   Genes: KDHFCO_06225

63. D-glucose transport via PEP:Pyr PTS (rxn05226_c0)
   Phosphoenolpyruvate [cytosol] + D-Glucose [extracellular space] => Pyruvate [cytosol] + D-glucose-6-phosphate [cytosol]
   Genes: KDHFCO_03845 or KDHFCO_03855

64. PHEt6 (rxn05306_c0), EC 2.A.3.1.-
   H+ [extracellular space] + L-Phenylalanine [extracellular space] <=> H+ [cytosol] + L-Phenylalanine [cytosol]
   Genes: KDHFCO_01985 or KDHFCO_10415 or KDHFCO_12885

65. SERt2 (rxn05307_c0), EC 2.A.42.-.-
   H+ [extracellular space] + L-Serine [extracellular space] <=> H+ [cytosol] + L-Serine [cytosol]
   Genes: KDHFCO_01980 or KDHFCO_01985 or KDHFCO_12835

66. L-serine via sodium symport (periplasm) (rxn09247_c0)
   Na+ [extracellular space] + L-Serine [extracellular space] <=> L-Serine [cytosol] + Na+ [cytosol]
   Genes: KDHFCO_01980 or KDHFCO_01985 or KDHFCO_12835

67. Phosphatidylserine syntase (n-C18:0) (rxn09210_c0), EC 2.7.8.8
   L-Serine + CDP-1,2-dioctadecanoylglycerol => 2 H+ + CMP + phosphatidylserine dioctadecanoyl  (cytosol)

68. Phosphatidylserine decarboxylase (n-C18:0) (rxn09202_c0), EC 4.1.1.65
   2 H+ + phosphatidylserine dioctadecanoyl => CO2 + phosphatidylethanolamine dioctadecanoyl  (cytosol)

69. isoheptadecanoyl-CDPdiacylglycerol-serine O-phosphatidyltransferase (rxn10226_c0), EC 2.7.8.8
   L-Serine + CDP-1,2-diisoheptadecanoylglycerol => 2 H+ + CMP + Diisoheptadecanoylphosphatidylserine  (cytosol)

70. isoheptadecanoyl-phosphatidylserine decarboxylase (rxn10232_c0), EC 4.1.1.65
   2 H+ + Diisoheptadecanoylphosphatidylserine <=> CO2 + Diisoheptadecanoylphosphatidylethanolamine  (cytosol)

71. anteisoheptadecanoyl-CDPdiacylglycerol-serine O-phosphatidyltransferase (rxn10227_c0), EC 2.7.8.8
   L-Serine + CDP-1,2-dianteisoheptadecanoylglycerol => 2 H+ + CMP + Dianteisoheptadecanoylphosphatidylserine  (cytosol)

72. anteisoheptadecanoyl-phosphatidylserine decarboxylase (rxn10233_c0), EC 4.1.1.65
   2 H+ + Dianteisoheptadecanoylphosphatidylserine <=> CO2 + Dianteisoheptadecanoylphosphatidylethanolamine  (cytosol)

73. Inorganic phosphate transporter (rxn05312_c0), EC 2.A.20.-.-
   Phosphate [extracellular space] + 2 H+ [extracellular space] <=> Phosphate [cytosol] + 2 H+ [cytosol]
   Genes: KDHFCO_01860

74. INSt2r (rxn05316_c0)
   H+ [extracellular space] + Inosine [extracellular space] <=> H+ [cytosol] + Inosine [cytosol]
   Genes: KDHFCO_01860

75. transport of inosine [extraorganism-cytosol](secondary symport) (rxn12445_c0)
   H+ [extracellular space] + Inosine [periplasm] <=> H+ [cytosol] + Inosine [cytosol]
   Genes: KDHFCO_01860

76. ADNt2r (rxn05318_c0)
   H+ [extracellular space] + Adenosine [extracellular space] <=> H+ [cytosol] + Adenosine [cytosol]
   Genes: KDHFCO_01860

77. transport of adenosine [extraorganism-cytosol](secondary symport) (rxn12381_c0)
   H+ [extracellular space] + Adenosine [periplasm] <=> H+ [cytosol] + Adenosine [cytosol]
   Genes: KDHFCO_01860

78. Ammonia transport via diffusion (rxn05466_c0)
   NH3 [extracellular space] <=> NH3 [cytosol]
   Genes: KDHFCO_04760

79. N-Acetyl-D-glucosamine transport via PEP:Pyr PTS (rxn05485_c0)
   Phosphoenolpyruvate [cytosol] + N-Acetyl-D-glucosamine [extracellular space] => Pyruvate [cytosol] + N-Acetyl-D-glucosamine 6-phosphate [cytosol]
   Genes: KDHFCO_03430 or KDHFCO_03845

80. D-alanine transport via proton symport (rxn05494_c0), EC 2.A.3.1.-
   H+ [extracellular space] + D-Alanine [extracellular space] <=> H+ [cytosol] + D-Alanine [cytosol]
   Genes: KDHFCO_01980 or KDHFCO_01985 or KDHFCO_10415 or KDHFCO_12885

81. D-Alanine-Sodium symporter (rxn13660_c0)
   Na+ [extracellular space] + D-Alanine [extracellular space] <=> D-Alanine [cytosol] + Na+ [cytosol]
   Genes: KDHFCO_01980 or KDHFCO_01985 or KDHFCO_10415 or KDHFCO_12885

82. D-alanine-poly(phosphoribitol) ligase (rxn10191_c0), EC 6.1.1.13
   45 ATP + 45 D-Alanine + Prenol-45n teichoic acid => 45 PPi + 90 H+ + 45 AMP + Prenol-45n teichoic acid-alanine substituted  (cytosol)

83. stearoyl-lipoteichoic acid synthesis (n=24), unlinked, D-alanine substituted (rxn10318_c0)
   24 ATP + 24 D-Alanine + Stearoyllipoteichoic acid (n=24), linked, unsubstituted => 24 PPi + 48 H+ + 24 AMP + Stearoyllipoteichoic acid (n=24), linked, D-alanine substituted  (cytosol)

84. isoheptadecanoyl-lipoteichoic acid synthesis (n=24), unlinked, D-alanine substituted (rxn10319_c0)
   24 ATP + 24 D-Alanine + Isoheptadecanoyllipoteichoic acid (n=24), linked, unsubstituted => 24 PPi + 48 H+ + 24 AMP + Isoheptadecanoyllipoteichoic acid (n=24), linked, D-alanine substituted  (cytosol)

85. anteisoheptadecanoyl-lipoteichoic acid synthesis (n=24), unlinked, D-alanine substituted (rxn10320_c0)
   24 ATP + 24 D-Alanine + Anteisoheptadecanoyllipoteichoic acid (n=24), linked, unsubstituted => 24 PPi + 48 H+ + 24 AMP + Anteisoheptadecanoyllipoteichoic acid (n=24), linked, D-alanine substituted  (cytosol)

86. arsenite transporter via uniport (rxn05507_c0)
   Arsenite [cytosol] <=> Arsenite [extracellular space]
   Genes: KDHFCO_06510 or KDHFCO_06520

87. cellobiose transport via PEP:Pyr PTS (rxn05518_c0)
   Phosphoenolpyruvate [cytosol] + CELB [extracellular space] => Pyruvate [cytosol] + cellobiose 6-phoshate [cytosol]
   Genes: KDHFCO_00990 or KDHFCO_02290 or KDHFCO_05490 or KDHFCO_06490

88. D-fructose transport via PEP:Pyr PTS (rxn05560_c0)
   Phosphoenolpyruvate [cytosol] + D-Fructose [extracellular space] => Pyruvate [cytosol] + D-fructose-1-phosphate [cytosol]
   Genes: KDHFCO_00140 or KDHFCO_00670 or KDHFCO_03845 or KDHFCO_03855 or KDHFCO_05490 or KDHFCO_08140

89. Proline-specific permease (rxn05564_c0)
   H+ [extracellular space] + GABA [extracellular space] <=> H+ [cytosol] + GABA [cytosol]
   Genes: KDHFCO_06140 or KDHFCO_07570 or KDHFCO_12885

90. transport of 4-aminobutyrate [extraorganism-cytosol](secondary symport) (rxn12377_c0)
   H+ [extracellular space] + GABA [periplasm] <=> H+ [cytosol] + GABA [cytosol]
   Genes: KDHFCO_06140 or KDHFCO_07570 or KDHFCO_12885

91. D-glucosamine transport via PEP:Pyr PTS (rxn05569_c0)
   Phosphoenolpyruvate [cytosol] + GLUM [extracellular space] => Pyruvate [cytosol] + D-Glucosamine phosphate [cytosol]
   Genes: KDHFCO_00990 or KDHFCO_02290 or KDHFCO_03430 or KDHFCO_03845 or KDHFCO_03855 or KDHFCO_05490 or KDHFCO_06490

92. D-gluconate transport via proton symport, reversible (rxn05571_c0)
   H+ [extracellular space] + GLCN [extracellular space] <=> H+ [cytosol] + GLCN [cytosol]
   Genes: KDHFCO_03855 or KDHFCO_12835

93. D-glucose transport in via proton symport (rxn05573_c0)
   D-Glucose [extracellular space] + H+ [extracellular space] => H+ [cytosol] + D-Glucose [cytosol]
   Genes: KDHFCO_06920 or KDHFCO_13375

94. glycerol-3-phosphate transport in via proton symport (rxn05578_c0)
   H+ [extracellular space] + Glycerol-3-phosphate [extracellular space] <=> H+ [cytosol] + Glycerol-3-phosphate [cytosol]
   Genes: KDHFCO_02805

95. CTP:sn-glycerol-3-phosphate cytidylyltransferase (rxn00621_c0), EC 2.7.7.39
   CTP + Glycerol-3-phosphate <=> PPi + CDPglycerol  (cytosol)

96. glycerol-3-phosphate acyltransferase (C18:0) (rxn08551_c0), EC 2.3.1.15
   Glycerol-3-phosphate + Octadecanoyl-ACP => ACP + 1-octadecanoyl-sn-glycerol 3-phosphate  (cytosol)

97. isoheptadecanoyl-glycerol-3-phosphate O-acyltransferase (rxn10205_c0), EC 2.3.1.15
   Glycerol-3-phosphate + fa11coa => CoA + 1-isoheptadecanoyl-sn-glycerol 3-phosphate  (cytosol)

98. anteisoheptadecanoyl-glycerol-3-phosphate O-acyltransferase (rxn10206_c0), EC 2.3.1.15
   Glycerol-3-phosphate + fa12coa => CoA + 1-anteisoheptadecanoyl-sn-glycerol 3-phosphate  (cytosol)

99. glycine transport in/out via proton symport (rxn05582_c0), EC 2.A.3.1.-
   H+ [extracellular space] + Glycine [extracellular space] <=> H+ [cytosol] + Glycine [cytosol]
   Genes: KDHFCO_01980 or KDHFCO_01985 or KDHFCO_12885

100. glycine transport in via sodium symport (periplasm) (rxn08661_c0)
   Na+ [extracellular space] + Glycine [extracellular space] <=> Glycine [cytosol] + Na+ [cytosol]
   Genes: KDHFCO_01980 or KDHFCO_01985 or KDHFCO_12885

101. Succinyl-CoA:glycine C-succinyl-transferase(decarboxylating) (rxn00599_c0), EC 2.3.1.37
   H+ + Glycine + Succinyl-CoA => CO2 + CoA + 5-Aminolevulinate  (cytosol)

102. 5-aminolevulinate hydro-lyase (adding 5-aminolevulinate and cyclizing; porphobilinogen-forming) (rxn00029_c0), EC 4.2.1.24
   2 5-Aminolevulinate => 2 H2O + H+ + Porphobilinogen  (cytosol)

103. porphobilinogen:(4-[2-carboxyethyl]-3-[carboxymethyl]pyrrol-2-yl)methyltransferase (hydrolysing) (rxn00060_c0), EC 2.5.1.61, 4.3.1.8
   H2O + 4 Porphobilinogen => 4 NH3 + Hydroxymethylbilane  (cytosol)

104. Hydroxymethylbilane hydro-lyase(cyclizing) (rxn02264_c0), EC 4.2.1.75
   Hydroxymethylbilane <=> H2O + UroporphyrinogenIII  (cytosol)

105. S-Adenosyl-L-methionine:uroporphyrin-III C-methyltransferase (rxn02287_c0), EC 2.1.1.107
   2 S-Adenosyl-L-methionine + UroporphyrinogenIII <=> H+ + 2 S-Adenosyl-homocysteine + Precorrin 2  (cytosol)

106. sirohydrochlorin dehydrogenase (rxn13395_c0)
   NADP + Precorrin 2 <=> 2 H+ + NADPH + Sirohydrochlorin  (cytosol)

107. sirohydrochlorin ferrochelatase (rxn12221_c0)
   Fe2+ + Sirohydrochlorin <=> 2 H+ + Siroheme  (cytosol)

108. Uroporphyrinogen-III carboxy-lyase (rxn02288_c0), EC 4.1.1.37
   4 H+ + UroporphyrinogenIII => 4 CO2 + CoproporphyrinogenIII  (cytosol)

109. coproporphyrinogen-III:S-adenosyl-L-methionine oxidoreductase(decarboxylating) (rxn04704_c0), EC 1.3.98.3
   2 S-Adenosyl-L-methionine + CoproporphyrinogenIII => 2 CO2 + 2 L-Methionine + 2 5'-Deoxyadenosine + ProtoporphyrinogenIX  (cytosol)

110. L-methionine transport out via proton antiport (rxn05615_c0)
   L-Methionine [cytosol] + H+ [extracellular space] => H+ [cytosol] + L-Methionine [extracellular space]
   Genes: KDHFCO_02035 or KDHFCO_12885

111. nonpolar-amino-acid-transporting ATPase (rxn05219_c0), EC 3.6.3.22
   H2O [cytosol] + ATP [cytosol] + L-Methionine [extracellular space] => Phosphate [cytosol] + H+ [cytosol] + ADP [cytosol] + L-Methionine [cytosol]
   Genes: KDHFCO_01805

112. L-methionine reversible transport via proton symport (rxn09672_c0)
   H+ [extracellular space] + L-Methionine [extracellular space] <=> H+ [cytosol] + L-Methionine [cytosol]
   Genes: KDHFCO_02035 or KDHFCO_12885

113. protoporphyrinogen oxidase (anaerobic) (rxn09180_c0), EC 1.3.3.4
   3 Fumarate + ProtoporphyrinogenIX => 3 Succinate + Protoporphyrin  (cytosol)

114. Transport of succinate, extracellular (rxn05654_c0), EC 2.A.56.-.-
   2 H+ [extracellular space] + Succinate [extracellular space] <=> 2 H+ [cytosol] + Succinate [cytosol]
   Genes: KDHFCO_00340

115. succinate transport out via proton antiport (periplasm) (rxn09270_c0)
   Succinate [cytosol] + H+ [extracellular space] => H+ [cytosol] + Succinate [extracellular space]
   Genes: KDHFCO_00340

116. protoheme ferro-lyase (protoporphyrin-forming) (rxn00224_c0), EC 4.99.1.1
   Fe2+ + Protoporphyrin <=> 2 H+ + Heme  (cytosol)

117. heme-transporting ATPase (rxn09115_c0), EC 3.6.3.41
   H2O [cytosol] + ATP [cytosol] + Heme [cytosol] => Phosphate [cytosol] + H+ [cytosol] + ADP [cytosol] + Heme [extracellular space]
   Genes: KDHFCO_01425

118. Heme transport via ABC system (rxn05148_c0)
   H2O [cytosol] + ATP [cytosol] + Heme [extracellular space] => Phosphate [cytosol] + H+ [cytosol] + ADP [cytosol] + Heme [cytosol]
   Genes: KDHFCO_01425

119. deoxyadenosine transport (rxn13822_c0)
   5'-Deoxyadenosine [cytosol] <=> 5'-Deoxyadenosine [extracellular space]

120. Myo-inositol transporter 1 (rxn05593_c0)
   H+ [extracellular space] + L-Inositol [extracellular space] <=> H+ [cytosol] + L-Inositol [cytosol]
   Genes: KDHFCO_02320

121. Na+/myo-inositol symporter (periplasm) (rxn08752_c0)
   Na+ [extracellular space] + L-Inositol [extracellular space] <=> L-Inositol [cytosol] + Na+ [cytosol]
   Genes: KDHFCO_02320

122. potassium irreversible transport via proton symporter (rxn05595_c0), EC 2.A.37.-.-
   H+ [cytosol] + K+ [extracellular space] <=> H+ [extracellular space] + K+ [cytosol]
   Genes: KDHFCO_02100 or KDHFCO_03120 or KDHFCO_04645 or KDHFCO_06310 or KDHFCO_11340

123. D-mannose transport via PEP:Pyr PTS (rxn05610_c0)
   Phosphoenolpyruvate [cytosol] + D-Mannose [extracellular space] => Pyruvate [cytosol] + D-mannose-6-phosphate [cytosol]
   Genes: KDHFCO_03855 or KDHFCO_05490

124. mannitol transport via PEP:Pyr PTS (rxn05617_c0)
   Phosphoenolpyruvate [cytosol] + D-Mannitol [extracellular space] => Pyruvate [cytosol] + D-mannitol-1-phosphate [cytosol]
   Genes: KDHFCO_00140 or KDHFCO_08140

125. manganese transport in via proton antiport (rxn05618_c0), EC 2.A.55.-.-
   2 H+ [cytosol] + Mn2+ [extracellular space] <=> Mn2+ [cytosol] + 2 H+ [extracellular space]
   Genes: KDHFCO_01715 or KDHFCO_07755 or KDHFCO_12885

126. Na(+)-transporting ATPase (rxn05622_c0), EC 3.6.3.7, 7.2.2.1, 7.2.2.3
   H2O [cytosol] + ATP [cytosol] + Na+ [cytosol] => Phosphate [cytosol] + H+ [cytosol] + ADP [cytosol] + Na+ [extracellular space]
   Genes: KDHFCO_03370 or KDHFCO_03415 or KDHFCO_05700 or KDHFCO_10065 or KDHFCO_10075 or KDHFCO_13220

127. propionate transp or t in via proton symp or t (rxn05634_c0), EC 2.A.20.-.-
   H+ [extracellular space] + Propionate [extracellular space] <=> H+ [cytosol] + Propionate [cytosol]
   Genes: KDHFCO_02805 or KDHFCO_12835

128. Na+/Propionate symporter (periplasm) (rxn09171_c0)
   Na+ [extracellular space] + Propionate [extracellular space] <=> Na+ [cytosol] + Propionate [cytosol]
   Genes: KDHFCO_02805 or KDHFCO_12835

129. riboflavin transport in via proton symport (rxn05645_c0)
   H+ [extracellular space] + Riboflavin [extracellular space] => H+ [cytosol] + Riboflavin [cytosol]
   Genes: KDHFCO_06225

130. L-rhamnose transport via proton symport (rxn05646_c0)
   H+ [extracellular space] + L-Rhamnose [extracellular space] <=> H+ [cytosol] + L-Rhamnose [cytosol]
   Genes: KDHFCO_01940

131. salicin transport via PEP:Pyr PTS (rxn05647_c0)
   Phosphoenolpyruvate [cytosol] + Salicin [extracellular space] => Pyruvate [cytosol] + Salicin-6P [cytosol]
   Genes: KDHFCO_05490

132. D-serine transport via proton symport (rxn05649_c0), EC 2.A.3.1.-
   H+ [extracellular space] + D-Serine [extracellular space] <=> H+ [cytosol] + D-Serine [cytosol]
   Genes: KDHFCO_01980 or KDHFCO_01985 or KDHFCO_10415 or KDHFCO_12885

133. sucrose transport via PEP:Pyr PTS (rxn05655_c0)
   Phosphoenolpyruvate [cytosol] + Sucrose [extracellular space] => Pyruvate [cytosol] + 6-Phosphosucrose [cytosol]
   Genes: KDHFCO_05490 or KDHFCO_07445

134. L-tryptophan transport in via proton symport (rxn05663_c0), EC 2.A.3.1.-
   H+ [extracellular space] + L-Tryptophan [extracellular space] <=> H+ [cytosol] + L-Tryptophan [cytosol]
   Genes: KDHFCO_01985 or KDHFCO_10415 or KDHFCO_12885

135. Xanthosine transport via proton symport (rxn05680_c0)
   H+ [extracellular space] + Xanthosine [extracellular space] <=> H+ [cytosol] + Xanthosine [cytosol]
   Genes: KDHFCO_05885

136. Butyrate transport via proton symport, reversible (rxn05683_c0)
   H+ [extracellular space] + Butyrate [extracellular space] <=> H+ [cytosol] + Butyrate [cytosol]
   Genes: KDHFCO_12835

137. Adonitol transport in via proton symport (rxn05685_c0)
   H+ [extracellular space] + Ribitol [extracellular space] <=> H+ [cytosol] + Ribitol [cytosol]
   Genes: KDHFCO_03845

138. L-fucose transport via proton symport (rxn05691_c0)
   H+ [extracellular space] + L-Fucose [extracellular space] <=> H+ [cytosol] + L-Fucose [cytosol]
   Genes: KDHFCO_02320

139. L-alanine transport via ABC system (periplasm) (rxn08097_c0), EC 3.6.3.22
   H2O [cytosol] + ATP [cytosol] + L-Alanine [extracellular space] => Phosphate [cytosol] + H+ [cytosol] + ADP [cytosol] + L-Alanine [cytosol]
   Genes: KDHFCO_01940 or KDHFCO_03705 or KDHFCO_05505 or KDHFCO_10045 or KDHFCO_10265

140. arsenite efflux via ATP hydrolysis (periplasm) (rxn08163_c0), EC 3.6.3.16, 7.3.2.h
   H2O [cytosol] + ATP [cytosol] + Arsenite [cytosol] => Phosphate [cytosol] + H+ [cytosol] + ADP [cytosol] + Arsenite [extracellular space]

141. Chloride/proton antiport (rxn08233_c0)
   H+ [cytosol] + 2 Cl- [extracellular space] <=> H+ [extracellular space] + 2 Cl- [cytosol]
   Genes: KDHFCO_00710 or KDHFCO_01305 or KDHFCO_04480 or KDHFCO_05320 or KDHFCO_06310

142. deoxyguanosine transport in via proton symport (periplasm) (rxn08323_c0)
   H+ [extracellular space] + Deoxyguanosine [extracellular space] <=> H+ [cytosol] + Deoxyguanosine [cytosol]
   Genes: KDHFCO_05885

143. D-lactate transport via proton symport (periplasm) (rxn08350_c0)
   H+ [extracellular space] + D-Lactate [extracellular space] <=> H+ [cytosol] + D-Lactate [cytosol]
   Genes: KDHFCO_05755 or KDHFCO_08490 or KDHFCO_12075

144. transport of d-lactate [extraorganism-cytosol](secondary symport) (rxn12366_c0)
   H+ [extracellular space] + D-Lactate [periplasm] <=> H+ [cytosol] + D-Lactate [cytosol]
   Genes: KDHFCO_05755 or KDHFCO_08490 or KDHFCO_12075

145. deoxyuridine transport in via proton symport (periplasm) (rxn08376_c0)
   H+ [extracellular space] + Deoxyuridine [extracellular space] <=> H+ [cytosol] + Deoxyuridine [cytosol]
   Genes: KDHFCO_04480

146. transport of deoxyuridine [extraorganism-cytosol](secondary symport) (rxn12418_c0)
   H+ [extracellular space] + Deoxyuridine [periplasm] <=> H+ [cytosol] + Deoxyuridine [cytosol]
   Genes: KDHFCO_04480

147. Fructose transport via PEP:Pyr PTS (f6p generating) (periplasm) (rxn08535_c0)
   Phosphoenolpyruvate [cytosol] + D-Fructose [extracellular space] => Pyruvate [cytosol] + D-fructose-6-phosphate [cytosol]
   Genes: KDHFCO_00140 or KDHFCO_00670 or KDHFCO_03845 or KDHFCO_03855 or KDHFCO_05490 or KDHFCO_08140

148. hydrogen transport via diffusion (extracellular to periplasm) (rxn08691_c0)
   H2 [cytosol] <=> H2 [extracellular space]
   Genes: KDHFCO_02245

149. Mercury (Hg+2) ABC transporter (periplasm) (rxn08715_c0)
   H2O [cytosol] + ATP [cytosol] + Hg2+ [cytosol] => Phosphate [cytosol] + H+ [cytosol] + ADP [cytosol] + Hg2+ [extracellular space]
   Genes: KDHFCO_03680

150. L-idonate transport via proton symport, reversible (periplasm) (rxn08742_c0), EC 3.6.3.-
   H+ [extracellular space] + L-Idonate [extracellular space] <=> H+ [cytosol] + L-Idonate [cytosol]
   Genes: KDHFCO_12835

151. K(+)-importing ATPase (rxn08762_c0), EC 3.6.3.10, 3.6.3.12, 7.2.2.d
   H2O [cytosol] + ATP [cytosol] + K+ [extracellular space] => Phosphate [cytosol] + H+ [cytosol] + ADP [cytosol] + K+ [cytosol]
   Genes: KDHFCO_05700 or KDHFCO_13220

152. maltotetraose transport via ABC system (periplasm) (rxn08877_c0), EC 3.6.3.18, 7.5.2.1
   H2O [cytosol] + ATP [cytosol] + Maltotetraose [extracellular space] => Phosphate [cytosol] + H+ [cytosol] + ADP [cytosol] + Maltotetraose [cytosol]
   Genes: KDHFCO_02320

153. Mg2+-importing ATPase (rxn08924_c0), EC 3.6.3.2, 7.2.2.m
   H2O [cytosol] + ATP [cytosol] + Mg [extracellular space] => Phosphate [cytosol] + H+ [cytosol] + ADP [cytosol] + Mg [cytosol]
   Genes: KDHFCO_05700 or KDHFCO_06380